2702.105 (emmamglass/bacterialvaginosis_interactions): Phenylalanine, tyrosine and tryptophan biosynthesis
Organism: Gardnerella vaginalis
14 reactions and 12 genes.
The model file names no subsystems; reactions are grouped by the subsystem or pathway that their identifiers have in BiGG, VMH, KEGG or MetaCyc, so a group may be only a fragment of its pathway.
Identifiers like gvg:HMPREF0421_20764 are KEGG genes, often of other species, which seem to stand in for this genome's matching genes.

reaction | equation | compartment | EC | gene rule | PMID
Shikimate 5-Dehydrogenase | NADP + Shikimate <-> NADPH + 3-Dehydroshikimate + H+ | cytosol | 1.1.1.25, 1.1.1.282 | gvg:HMPREF0421_20764 | -
3-DEHYDROQUINATE-DEHYDRATASE-RXN | 5-Dehydroquinate <-> H2O + 3-Dehydroshikimate | cytosol | 4.2.1.10 | gvg:HMPREF0421_21085 | -
L-Arogenate hydro-lyase (decarboxylating) | Pretyrosine + H+ -> CO2 + L-Phenylalanine + H2O | cytosol | 4.2.1.51, 4.2.1.91 | vbr:A6E01_16510 or gvg:HMPREF0421_21122 or bbay:A4V04_08065 | -
ANPRT | Anthranilate + PRPP -> N-5-phosphoribosyl-anthranilate + PPi + H+ | cytosol | 2.4.2.18 | daa:AKL17_1428 | -
N-(5-Phospho-beta-D-ribosyl)anthranilate ketol-isomerase | N-5-phosphoribosyl-anthranilate <-> 1-(2-carboxyphenylamino)-1-deoxyribulose 5-phosphate | cytosol | 5.3.1.24 | - | -
1-(2-Carboxyphenylamino)-1-Deoxy-D-Ribulose-5-Phosphate Carboxy-Lyase(Cyclizing) | 1-(2-carboxyphenylamino)-1-deoxyribulose 5-phosphate + H+ -> H2O + CO2 + Indoleglycerol phosphate | cytosol | 4.1.1.48 | - | -
Dahpsyn-Rxn.N | H2O + Phosphoenolpyruvate + D-Erythrose4-phosphate -> DAHP + Phosphate | cytosol | 2.5.1.54, 4.1.2.15 | gvg:HMPREF0421_20347 | -
3-Dehydroquinate-Synthase-Rxn.D | DAHP -> Phosphate + 5-Dehydroquinate | cytosol | 4.2.3.4 | gvg:HMPREF0421_21086 | -
ATP:shikimate 3-phosphotransferase | ATP + Shikimate <-> ADP + H+ + 3-phosphoshikimate | cytosol | 2.7.1.71 | gvg:HMPREF0421_21086 | -
3-Phosphoshikimate 1-Carboxyvinyltransferase | 3-phosphoshikimate + Phosphoenolpyruvate -> 5-O--1-Carboxyvinyl-3-phosphoshikimate + Phosphate | cytosol | 2.5.1.19 | gvg:HMPREF0421_20573 | -
Chorismate Synthase | 5-O--1-Carboxyvinyl-3-phosphoshikimate -> Phosphate + Chorismate | cytosol | 4.2.3.5 | gvg:HMPREF0421_21087 | -
Chorismate Mutase | Chorismate -> Prephenate | cytosol | 5.4.99.5 | gvg:HMPREF0421_21122 or gvg:HMPREF0421_20057 | -
Prephenate Dehydratase | Prephenate + H+ -> Phenylpyruvate + H2O + CO2 | cytosol | 4.2.1.51, 4.2.1.91 | vbr:A6E01_16510 or gvg:HMPREF0421_21122 or bbay:A4V04_08065 | -
Prephenate Dehydrogenase | NAD + Prephenate -> NADH + CO2 + p-hydroxyphenylpyruvate | cytosol | 1.3.1.12 | gvg:HMPREF0421_21121 | -

Genes: gvg:HMPREF0421_20764, vbr:A6E01_16510, gvg:HMPREF0421_21122, bbay:A4V04_08065, daa:AKL17_1428, gvg:HMPREF0421_20057, gvg:HMPREF0421_20347, gvg:HMPREF0421_20573, gvg:HMPREF0421_21121, gvg:HMPREF0421_21087, gvg:HMPREF0421_21085, gvg:HMPREF0421_21086